One subsystem of Clostridium_difficile_CD196_SEED_model (yw595/SEED), a genome-scale metabolic model of Clostridioides difficile CD196: 64 reactions and 42 genes.
The model file names no subsystems; reactions are grouped by the subsystem or pathway that their identifiers have in BiGG, VMH, KEGG or MetaCyc, so a group may be only a fragment of its pathway.

1. 2'-Deoxyinosine-5'-triphosphate pyrophosphohydrolase, EC 3.6.1.19
   H2O + dITP → PPi + dIMP  (cytosol)
   Genes: peg.3454

2. Ribonucleotide reductase: GDP, EC 1.17.4.1
   GDP + trdrd → H2O + dGDP + trdox  (cytosol)
   Genes: peg.2906 and peg.2907

3. ATP:(d)GMP phosphotransferase, EC 2.7.4.8
   ATP + dGMP ⇌ ADP + dGDP  (cytosol)
   Genes: peg.2549

4. ADPribose ribophosphohydrolase, EC 3.6.1.13
   H2O + ADPribose → AMP + ribose-5-phosphate  (cytosol)
   Genes: (peg.1121) or (peg.1770)

5. ATP:GTP 3'-pyrophosphotransferase, EC 2.7.6.5
   ATP + GTP ⇌ AMP + Guanosine 5'-triphosphate,3'-diphosphate  (cytosol)
   Genes: (peg.2707) or (peg.373)

6. Guanosine 3'-diphosphate 5'-triphosphate 5'-phosphohydrolase, EC 3.6.1.11
   H2O + Guanosine 5'-triphosphate,3'-diphosphate → Phosphate + H+ + Guanosine 3',5'-bis(diphosphate)  (cytosol)
   Genes: AUTOCOMPLETION

7. Guanosine-3',5'-bis(diphosphate) 3'-pyrophosphohydrolase, EC 3.1.7.2
   H2O + Guanosine 3',5'-bis(diphosphate) → PPi + GDP  (cytosol)
   Genes: AUTOCOMPLETION

8. 2',3'-Cyclic GMP 3'-nucleotidohydrolase, EC 3.1.4.16
   H2O + 2',3'-Cyclic GMP → Gp  (cytosol)
   Genes: (peg.214) or (peg.667 and peg.668)

9. Guanosine 3'-phosphate phosphohydrolase, EC 3.1.3.6
   H2O + Gp → Phosphate + H+ + Guanosine  (cytosol)
   Genes: AUTOCOMPLETION

10. guanosine:orthophosphate ribosyltransferase, EC 2.4.2.15
   Phosphate + H+ + Guanosine ⇌ Guanine + Ribose 1-phosphate  (cytosol)
   Genes: peg.1125

11. Guanine aminohydrolase, EC 3.5.4.3
   H2O + H+ + Guanine → NH3 + XAN  (cytosol)
   Genes: peg.1660

12. Xanthine:NAD+ oxidoreductase, EC 1.17.1.4
   H2O + NAD + HYXN ⇌ NADH + H+ + XAN  (cytosol)
   Genes: (peg.2045 and peg.2046) or (peg.3137)

13. Xanthosine:orthophosphate ribosyltransferase, EC 2.4.2.-, 2.4.2.1
   Phosphate + H+ + Xanthosine ⇌ XAN + Ribose 1-phosphate  (cytosol)
   Genes: peg.1125

14. xanthine:NAD+ oxidoreductase, EC 1.17.1.4
   H2O + NAD + XAN ⇌ NADH + H+ + Urate  (cytosol)
   Genes: peg.2045 and peg.2046 and peg.3137

15. Urate:oxygen oxidoreductase, EC 1.7.3.3
   H2O + O2 + Urate ⇌ H2O2 + 5-Hydroxyisourate  (cytosol)
   Genes: AUTOCOMPLETION

16. 5-Hydroxyisourate amidohydrolase, EC 3.5.2.17
   H2O + 5-Hydroxyisourate → H+ + 5-Hydroxy-2-oxo-4-ureido-2,5-dihydro-1H-imidazole-5-carboxylate  (cytosol)
   Genes: AUTOCOMPLETION

17. rxn04457
   H+ + 5-Hydroxy-2-oxo-4-ureido-2,5-dihydro-1H-imidazole-5-carboxylate → CO2 + (R)-Allantoin  (cytosol)
   Genes: none (spontaneous)

18. (S)(+)-Allantoin racemase, EC 5.1.99.3
   Allantoin ⇌ (R)-Allantoin  (cytosol)
   Genes: AUTOCOMPLETION

19. rxn04456, EC 4.1.1.-
   H+ + 5-Hydroxy-2-oxo-4-ureido-2,5-dihydro-1H-imidazole-5-carboxylate → CO2 + Allantoin  (cytosol)
   Genes: none (spontaneous)

20. XMP:pyrophosphate phosphoribosyltransferase, EC 2.4.2.8
   PRPP + XAN → PPi + XMP  (cytosol)
   Genes: (peg.3198) or (peg.2653) or (peg.2280)

21. Xanthosine-5'-phosphate:L-glutamine amido-ligase (AMP-forming), EC 6.3.5.2
   H2O + ATP + L-Glutamine + XMP → PPi + AMP + L-Glutamate + H+ + GMP  (cytosol)
   Genes: peg.213

22. Guanosine 5'-monophosphate phosphohydrolase, EC 3.1.3.5
   H2O + GMP → Phosphate + H+ + Guanosine  (cytosol)
   Genes: peg.2496

23. ATP:(d)GMP phosphotransferase, EC 2.7.4.8
   ATP + GMP ⇌ ADP + GDP  (cytosol)
   Genes: peg.2549

24. IMP:NAD+ oxidoreductase, EC 1.1.1.205
   H2O + NAD + IMP ⇌ NADH + H+ + XMP  (cytosol)
   Genes: (peg.1269) or (peg.2285) or (peg.3419)

25. Xanthosine 5'-phosphate phosphohydrolase, EC 3.1.3.5
   H2O + XMP → Phosphate + H+ + Xanthosine  (cytosol)
   Genes: peg.2496

26. inosine:orthophosphate ribosyltransferase, EC 2.4.2.15
   Phosphate + H+ + Inosine ⇌ HYXN + Ribose 1-phosphate  (cytosol)
   Genes: peg.1125

27. Deoxyinosine:orthophosphate ribosyltransferase, EC 2.4.2.4
   Phosphate + H+ + Deoxyinosine ⇌ HYXN + deoxyribose-1-phosphate  (cytosol)
   Genes: peg.1125

28. IMP:pyrophosphate phosphoribosyltransferase, EC 2.4.2.8
   PRPP + HYXN → PPi + IMP  (cytosol)
   Genes: (peg.3198) or (peg.2653)

29. IMP:L-aspartate ligase (GDP-forming), EC 6.3.4.4
   GTP + L-Aspartate + IMP → Phosphate + GDP + 2 H+ + Adenylosuccinate  (cytosol)
   Genes: peg.3642

30. N6-(1,2-Dicarboxyethyl)AMP AMP-lyase, EC 4.3.2.2
   Adenylosuccinate ⇌ AMP + Fumarate  (cytosol)
   Genes: peg.1246

31. 1-(5'-Phosphoribosyl)-5-amino-4-(N-succinocarboxamide)-imidazole, EC 4.3.2.2
   SAICAR ⇌ Fumarate + AICAR  (cytosol)
   Genes: peg.1246

32. 10-Formyltetrahydrofolate:5'-phosphoribosyl-5-amino-4-, EC 2.1.2.3
   10-Formyltetrahydrofolate + AICAR ⇌ Tetrahydrofolate + FAICAR  (cytosol)
   Genes: (peg.235) or (peg.826)

33. 10-Formyltetrahydrofolate:5'-phosphoribosylglycinamide, EC 2.1.2.2
   10-Formyltetrahydrofolate + GAR ⇌ H+ + Tetrahydrofolate + N-Formyl-GAR  (cytosol)
   Genes: peg.234

34. 5'-Phosphoribosylformylglycinamide:L-glutamine amido-ligase, EC 6.3.5.3
   H2O + ATP + L-Glutamine + N-Formyl-GAR → ADP + Phosphate + L-Glutamate + H+ + 5'-Phosphoribosylformylglycinamidine  (cytosol)
   Genes: peg.237

35. 2-(Formamido)-N1-(5-phosphoribosyl)acetamidine cyclo-ligase, EC 6.3.3.1
   ATP + 5'-Phosphoribosylformylglycinamidine ⇌ ADP + Phosphate + H+ + AIR  (cytosol)
   Genes: peg.233

36. IMP 1,2-hydrolase (decyclizing), EC 2.1.2.3, 3.5.4.10
   H2O + IMP ⇌ FAICAR  (cytosol)
   Genes: (peg.235) or (peg.826)

37. Inosine 5'-monophosphate phosphohydrolase, EC 3.1.3.5
   H2O + IMP → Phosphate + H+ + Inosine  (cytosol)
   Genes: peg.2496

38. Deoxyadenosine:orthophosphate ribosyltransferase, EC 2.4.2.4
   Phosphate + H+ + Deoxyadenosine ⇌ Adenine + deoxyribose-1-phosphate  (cytosol)
   Genes: peg.1125

39. Adenosine:orthophosphate ribosyltransferase, EC 2.4.2.1
   Phosphate + H+ + Adenosine ⇌ Adenine + Ribose 1-phosphate  (cytosol)
   Genes: peg.1125

40. Adenine aminohydrolase, EC 3.5.4.2
   H2O + H+ + Adenine → NH3 + HYXN  (cytosol)
   Genes: peg.1828

41. AMP:pyrophosphate phosphoribosyltransferase, EC 2.4.2.8
   PRPP + Adenine → PPi + AMP  (cytosol)
   Genes: peg.2708

42. Deoxyguanosine:orthophosphate ribosyltransferase, EC 2.4.2.4
   Phosphate + H+ + Deoxyguanosine ⇌ Guanine + deoxyribose-1-phosphate  (cytosol)
   Genes: peg.1125

43. GMP:pyrophosphate phosphoribosyltransferase, EC 2.4.2.7
   PRPP + Guanine → PPi + GMP  (cytosol)
   Genes: (peg.3198) or (peg.2653)

44. Ribonucleotide reductase: GTP, EC 1.17.4.2
   GTP + trdrd → H2O + dGTP + trdox  (cytosol)
   Genes: peg.121

45. 2'-Deoxyguanosine 5'-triphosphate pyrophosphohydrolase, EC 3.6.1.19
   H2O + dGTP → PPi + dGMP  (cytosol)
   Genes: peg.3454

46. 2'-Deoxyguanosine 5'-monophosphate phosphohydrolase, EC 3.1.3.5
   H2O + dGMP → Phosphate + H+ + Deoxyguanosine  (cytosol)
   Genes: peg.2496

47. Ribonucleotide reductase: ADP, EC 1.17.4.1
   ADP + trdrd → H2O + dADP + trdox  (cytosol)
   Genes: peg.2906 and peg.2907

48. ATP:AMP phosphotransferase, EC 2.7.4.3
   ATP + dAMP ⇌ ADP + dADP  (cytosol)
   Genes: peg.102

49. Ribonucleotide reductase: ATP, EC 1.17.4.2
   ATP + trdrd → H2O + dATP + trdox  (cytosol)
   Genes: peg.121

50. XTP pyrophosphohydrolase, EC 3.6.1.19
   H2O + XTP → PPi + XMP  (cytosol)
   Genes: peg.3454

51. 5-Phosphoribosylamine:pyrophosphate phosphoribosyltransferase, EC 2.4.2.14
   H2O + L-Glutamine + PRPP → PPi + L-Glutamate + 5-Phosphoribosylamine  (cytosol)
   Genes: peg.232

52. 5-Phospho-D-ribosylamine:glycine ligase (ADP-forming), EC 6.3.4.13
   ATP + Glycine + 5-Phosphoribosylamine → ADP + Phosphate + H+ + GAR  (cytosol)
   Genes: peg.236

53. 2'-Deoxyadenosine 5'-monophosphate phosphohydrolase, EC 3.1.3.5
   H2O + dAMP → Phosphate + H+ + Deoxyadenosine  (cytosol)
   Genes: peg.2496

54. Deoxyadenosine aminohydrolase, EC 3.5.4.4
   H2O + H+ + Deoxyadenosine → NH3 + Deoxyinosine  (cytosol)
   Genes: peg.1748

55. Guanosine 5'-triphosphate pyrophosphohydrolase, EC 3.6.1.8
   H2O + GTP → PPi + GMP  (cytosol)
   Genes: peg.3454

56. 2',3'-Cyclic AMP 3'-nucleotidohydrolase, EC 3.1.4.16
   H2O + 2',3'-Cyclic AMP → 3'-AMP  (cytosol)
   Genes: (peg.214) or (peg.667 and peg.668)

57. 3'-Adenosine monophosphate phosphohydrolase, EC 3.1.3.6
   H2O + 3'-AMP → Phosphate + H+ + Adenosine  (cytosol)
   Genes: AUTOCOMPLETION

58. Adenosine aminohydrolase, EC 3.5.4.4
   H2O + H+ + Adenosine → NH3 + Inosine  (cytosol)
   Genes: peg.1748

59. Inosine 5'-triphosphate pyrophosphohydrolase, EC 3.6.1.8
   H2O + ITP → PPi + IMP  (cytosol)
   Genes: peg.3454

60. 1-(5-Phosphoribosyl)-5-amino-4-carboxyimidazole:L-aspartate ligase, EC 6.3.2.6
   ATP + L-Aspartate + 5'-Phosphoribosyl-4-carboxy-5-aminoimidazole → ADP + Phosphate + 2 H+ + SAICAR  (cytosol)
   Genes: (peg.461) or (peg.231)

61. Adenosine 5'-monophosphate phosphohydrolase, EC 3.1.3.5
   H2O + AMP → Phosphate + H+ + Adenosine  (cytosol)
   Genes: peg.2496

62. ATP:AMP phosphotransferase, EC 2.7.4.3
   ATP + AMP ⇌ 2 ADP  (cytosol)
   Genes: peg.102

63. 1-(5-Phospho-D-ribosyl)-5-amino-4-imidazolecarboxylate carboxy-lyase, EC 4.1.1.21
   H+ + 5'-Phosphoribosyl-4-carboxy-5-aminoimidazole → CO2 + AIR  (cytosol)
   Genes: peg.230

64. ATP phosphohydrolase (protein-secreting), EC 3.6.1.3
   H2O + ATP → ADP + Phosphate + H+  (cytosol)
   Genes: none (spontaneous)

Subsystem: Purine metabolism